Lysine biosynthesis in Psychrobacter arcticus 273-4
Subsystem of KBase model GCF_000012305.1, a genome-scale metabolic model of Psychrobacter arcticus 273-4. It holds 8 reactions and 5 genes.
The model file names no subsystems; reactions are grouped by the subsystem or pathway that their identifiers have in BiGG, VMH, KEGG or MetaCyc, so a group may be only a fragment of its pathway.

1. rxn03012 (rxn03012_c0), EC 3.5.99.-
   L-2-Amino-6-oxopimelate -> H2O + H+ + tetrahydrodipicolinate  (cytosol)

2. Succinyl-CoA:2,3,4,5-tetrahydropyridine-2,6-dicarboxylate N-succinyltransferase (rxn03031_c0), EC 2.3.1.117
   CoA + N-Succinyl-L-2-amino-6-oxopimelate -> H2O + Succinyl-CoA + tetrahydrodipicolinate  (cytosol)
   Genes: PSYC_RS03850

3. N-Succinyl-LL-2,6-diaminoheptanedioate amidohydrolase (rxn01973_c0), EC 3.5.1.18
   H2O + N-Succinyl-L-2,6-diaminopimelate <-> Succinate + LL-2,6-Diaminopimelate  (cytosol)
   Genes: PSYC_RS02920

4. LL-2,6-Diaminoheptanedioate 2-epimerase (rxn01974_c0), EC 5.1.1.7
   LL-2,6-Diaminopimelate <-> meso-2,6-Diaminopimelate  (cytosol)
   Genes: PSYC_RS01030

5. UDP-N-acetylmuramoyl-L-alanyl-D-glutamate:(L)-meso-2,6-diaminoheptanedioate gamma-ligase (ADP-forming) (rxn02011_c0), EC 6.3.2.13
   ATP + meso-2,6-Diaminopimelate + UDP-N-acetylmuramoyl-L-alanyl-D-glutamate -> ADP + Phosphate + H+ + UDP-N-acetylmuramoyl-L-alanyl-D-gamma-glutamyl-meso-2-6-diaminopimelate  (cytosol)
   Genes: PSYC_RS10630

6. UDP-N-acetylmuramoyl-L-alanyl-D-glutamyl-meso-2,6-diaminoheptanedioate:D-alanyl-D-alanine ligase(ADP-forming) (rxn03164_c0), EC 6.3.2.10, 6.3.2.15
   ATP + Ala-Ala + UDP-N-acetylmuramoyl-L-alanyl-D-gamma-glutamyl-meso-2-6-diaminopimelate -> ADP + Phosphate + H+ + UDP-N-acetylmuramoyl-L-alanyl-D-glutamyl-6-carboxy-L-lysyl-D-alanyl- D-alanine  (cytosol)

7. meso-2,6-diaminoheptanedioate carboxy-lyase (L-lysine-forming) (rxn00313_c0), EC 4.1.1.20
   H+ + meso-2,6-Diaminopimelate -> CO2 + L-Lysine  (cytosol)
   Genes: PSYC_RS01025

8. 2,3,4,5-Tetrahydrodipicolinate:NADP+ oxidoreductase (rxn02929_c0), EC 1.3.1.26
   NADPH + H+ + Dihydrodipicolinate -> NADP + tetrahydrodipicolinate  (cytosol)

Genes: PSYC_RS01030, PSYC_RS10630, PSYC_RS01025, PSYC_RS03850, PSYC_RS02920